thiamine diphosphate biosynthesis III (Staphylococcus) in Stanieria cyanosphaera
Subsystem of Stanieria-Cyanosphaera (paromita98/RECONSTRUCTION-OF-GENOME-SCALE-METABOLIC-MODEL), a genome-scale metabolic model of Stanieria cyanosphaera. It holds 4 reactions.

1. ATP:thiamine diphosphotransferase, EC 2.7.6.2
   ATP + Thiamin -> H+ + TPP + AMP  (cytosol)
   KEGG R00619; MetaNetX MNXR104886

2. ATP:thiamine-diphosphate phosphotransferase, EC 2.7.6.2
   TPP + ATP -> ADP + Thiamin triphosphate  (cytosol)
   KEGG R00616; MetaNetX MNXR104888

3. 2-methyl-4-amino-5-hydroxymethylpyrimidine-diphosphate:4-methyl-5-(2-phosphoethyl)-thiazole 2-methyl-4-aminopyridine-5-methenyltransferase, EC 2.5.1.3
   4-Methyl-5--2-phosphoethyl-thiazole + 4-Amino-2-methyl-5-diphosphomethylpyrimidine -> PPi + Thiamine phosphate  (cytosol)
   KEGG R03223; MetaNetX MNXR104908

4. thiamine-phosphate diphosphorylase, EC 2.5.1.3
   H+ + 4-Amino-2-methyl-5-diphosphomethylpyrimidine + 2-(2-Carboxy-4-methylthiazol-5-yl)ethyl phosphate -> PPi + CO2 + Thiamine phosphate  (cytosol)